One subsystem of 446.995 (emmamglass/PATHGENN), a genome-scale metabolic model of Legionella pneumophila: 16 reactions and 13 genes.
The model file names no subsystems; reactions are grouped by the subsystem or pathway that their identifiers have in BiGG, VMH, KEGG or MetaCyc, so a group may be only a fragment of its pathway.
Identifiers like lph:LPV_3117 are KEGG genes, often of other species, which seem to stand in for this genome's matching genes.

1. Gtp 8,9-Hydrolase, EC 3.5.4.16
   H2O + GTP → Formamidopyrimidine nucleoside triphosphate + H+  (cytosol)
   Genes: lph:LPV_3117 or euu:ADJ67_04210

2. Formamidopyrimidine Nucleoside Triphosphate Amidohydrolase, EC 3.5.4.16
   H2O + Formamidopyrimidine nucleoside triphosphate ⇌ 2,5-Diaminopyrimidine nucleoside triphosphate + Formate + H+  (cytosol)
   Genes: lph:LPV_3117 or euu:ADJ67_04210

3. 2,5-Diaminopyrimidine Nucleoside Triphosphate Mutase, EC 3.5.4.16
   2,5-Diaminopyrimidine nucleoside triphosphate ⇌ 2,5-Diamino-6-(5'-triphosphoryl-3',4'-trihydroxy-2'-oxopentyl)- amino-4-oxopyrimidine  (cytosol)
   Genes: lph:LPV_3117 or euu:ADJ67_04210

4. 2-Amino-4-Hydroxy-6-(Erythro-1,2,3-Trihydroxypropyl) Dihydropteridine Triphosphate Hydrolase, EC 3.5.4.16
   2,5-Diamino-6-(5'-triphosphoryl-3',4'-trihydroxy-2'-oxopentyl)- amino-4-oxopyrimidine → H2O + 7,8-Dihydroneopterin 3'-triphosphate  (cytosol)
   Genes: lph:LPV_3117 or euu:ADJ67_04210

5. Dihydroneopterin triphosphate pyrophosphatase, EC 3.6.1.-, 3.6.1.67
   7,8-Dihydroneopterin 3'-triphosphate + H2O → Dihydroneopterin phosphate + PPi + H+  (cytosol)
   Genes: cif:AL515_14090

6. 2-Amino-4-Hydroxy-6-(Erythro-1,2,3-Trihydroxypropyl) Dihydropteridine Triphosphate Phosphohydrolase (Alkaline Optimum), EC 3.1.3.1
   3 H2O + 7,8-Dihydroneopterin 3'-triphosphate → Dihydroneopterin + 3 Phosphate + 2 H+  (cytosol)
   Genes: lpf:lpl2511 or llm:llmg_1854

7. Dihydroneopterin Aldolase, EC 4.1.2.25
   Dihydroneopterin ⇌ Glycolaldehyde + 6-hydroxymethyl dihydropterin  (cytosol)
   Genes: lpo:LPO_2129

8. 2-Amino-4-hydroxy-6-hydroxymethyl-7,8-dihydropteridine:4-, EC 2.5.1.15
   6-hydroxymethyl dihydropterin + ABEE ⇌ H2O + Dihydropteroate  (cytosol)
   Genes: lph:LPV_3146

9. 7,8-dihydrofolate synthetase, EC 6.3.2.12, 6.3.2.17
   ATP + L-Glutamate + Dihydropteroate → ADP + Phosphate + H+ + Dihydrofolate  (cytosol)
   Genes: lpf:lpl1295

10. 2-amino-4-hydroxy-6-hydroxymethyldihydropteridine diphosphokinase, EC 2.7.6.3
   ATP + 6-hydroxymethyl dihydropterin ⇌ AMP + 2 H+ + 2-Amino-4-hydroxy-6-hydroxymethyl-7-8-dihydropteridinediphosphate  (cytosol)
   Genes: lpf:lpl1487

11. (2-amino-4-hydroxy-7,8-dihydropteridin-6-yl)methyl-diphosphate:4-aminobenzoate 2-amino-4-hydroxydihydropteridine-6-methenyltransferase, EC 2.5.1.15
   2-Amino-4-hydroxy-6-hydroxymethyl-7-8-dihydropteridinediphosphate + ABEE → Dihydropteroate + PPi  (cytosol)
   Genes: lph:LPV_3146

12. 2-Amino-4-Hydroxy-6-(Erythro-1,2,3-Trihydroxypropyl) Dihydropteridine Triphosphate Lyase, EC 4.2.3.12
   7,8-Dihydroneopterin 3'-triphosphate ⇌ 6-Pyruvoyltetrahydropterin + Triphosphate  (cytosol)
   Genes: lph:LPV_3222

13. 7,8-Dihydroneopterin 3'-Triphosphate Acetaldehyde-Lyase (6-Carboxy-5,6,7,8-Tetrahydropterin And Triphosphate-Forming), EC 4.1.2.50
   H2O + 7,8-Dihydroneopterin 3'-triphosphate ⇌ 2-amino-4-oxo-3,4,5,6,7,8-hexahydropteridine-6-carboxylate + H+ + Acetaldehyde + Triphosphate  (cytosol)
   Genes: lph:LPV_3222

14. 7-carboxy-7-carbaguanine:ammonia ligase (ADP-forming), EC 6.3.4.20
   2-amino-4-oxo-4,7-dihydro-3H-pyrrolo[2,3-d]pyrimidine-5-carboxylate + ATP + NH3 → 7-Cyano-7-deazaguanine + H2O + ADP + Phosphate + H+  (cytosol)
   Genes: lpf:lpl2799

15. Aminodeoxychorismate Synthase, EC 2.6.1.85
   L-Glutamine + Chorismate ⇌ L-Glutamate + ADC  (cytosol)
   Genes: lpf:lpl1469

16. Aminodeoxychorismate Lyase, EC 4.1.3.38
   ADC → ABEE + Pyruvate + H+  (cytosol)
   Genes: lpn:lpg0595

Genes: lpn:lpg0595, lph:LPV_3146, lpf:lpl1487, cif:AL515_14090, lpf:lpl2511, llm:llmg_1854, lph:LPV_3117, euu:ADJ67_04210, lpf:lpl2799, lph:LPV_3222, lpo:LPO_2129, lpf:lpl1469, lpf:lpl1295

Subsystem: Folate biosynthesis